Protein export - Moraxella catarrhalis 25240
KEGG pathway mcs03060
Organism: Moraxella catarrhalis 25240 (Prokaryotes > Bacteria > other Gammaproteobacteria > Moraxella)
The steps and any description are KEGG's general ones. This genome's genes are matched to them by orthology.
Class: Genetic Information Processing > Folding, sorting and degradation

[Genes]
secY (DR90_380): preprotein translocase, SecY subunit [K03076]
secE (DR90_1649): preprotein translocase, SecE subunit [K03073]
secG (DR90_192): preprotein translocase, SecG subunit [K03075]
secD (DR90_889): export membrane protein SecD [K03072]
secF (DR90_888): export membrane protein SecF [K03074]
yajC (DR90_890): preprotein translocase, YajC subunit [K03210]
yidC (DR90_79): membrane protein insertase, YidC/Oxa1 family [K03217]
secA (DR90_1692): preprotein translocase, SecA subunit [K03070; EC 7.4.2.8]
secB (DR90_652): protein-export chaperone SecB [K03071]
ffh (DR90_579): signal recognition particle protein [K03106; EC 3.6.5.4]
ftsY (DR90_960): signal recognition particle-docking protein FtsY [K03110]
tatA (DR90_1768): twin arginine-targeting translocase, TatA/E family protein [K03116]
DR90_1769: mttA/Hcf106 family protein [K03117]
tatC (DR90_1770): twin arginine-targeting protein translocase TatC [K03118]
lepB (DR90_258): signal peptidase I [K03100; EC 3.4.21.89]
lspA (DR90_1413): signal peptidase II [K03101; EC 3.4.23.36]
